One subsystem of Onthocola_B_stercoravium_corn_gapFilled_adapted (ParkinsonLab/Chicken_microbiome), a genome-scale metabolic model of an organism or community that the file does not name: 4 reactions and 4 genes.

1. ATP:carbamate phosphotransferase, EC 2.7.2.2
   ATP + CO2 + NH3 <=> 2 H+ + ADP + Carbamoylphosphate  (cytosol)
   Genes: k141_127_1426_500

2. ATP:carbamate phosphotransferase, EC 2.7.2.2
   ATP + Carbamate <=> ADP + Carbamoylphosphate  (cytosol)
   Genes: k141_127_1426_500

3. Carbamoyl-phosphate:L-ornithine carbamoyltransferase, EC 2.1.3.3
   Carbamoylphosphate + Ornithine <=> Phosphate + H+ + Citrulline  (cytosol)
   Genes: k141_127_2414_1425 and k141_188_4376_5296

4. L-Arginine iminohydrolase, EC 3.5.3.6
   H2O + L-Arginine => NH3 + Citrulline  (cytosol)
   Genes: k141_127_3651_2422

Subsystem: ARGDEGRAD-PWY2